A KEGG organism pathway
Organism: Bacillus velezensis UCMB5113 (Prokaryotes > Bacteria > Bacilli > Bacillus)
Genes are placed on KEGG's reference pathway by orthology. The organism may not use every step.

[Reaction sequence 1]
1) Acetyl-CoA <=> Acetyl phosphate. Acetyl-CoA + Orthophosphate <=> CoA + Acetyl phosphate (R00230, EC 2.3.1.8). Catalysed by phosphate acetyltransferase: pta (BASU_3399).
2) Acetyl phosphate <=> Acetate. ATP + Acetate <=> ADP + Acetyl phosphate (R00315, EC 2.7.2.1). Catalysed by acetate kinase: ackA (BASU_2587).

[Reaction sequence 2 (genes listed for only part of it)]
1) Acetyl-CoA => Pyruvate. Reaction R01196 or R10866. No gene is listed for this step.
2) Pyruvate => Phosphoenolpyruvate. Reaction R00199 or R00206. No gene is listed for this step.
3) Phosphoenolpyruvate => Oxaloacetate. Reaction R00345. No gene is listed for this step.
* Alternative to steps 2-3: Pyruvate => Oxaloacetate. ATP + Pyruvate + HCO3- <=> ADP + Orthophosphate + Oxaloacetate (R00344, EC 6.4.1.1). Catalysed by pyruvate carboxylase: pycA (BASU_1428).
4) Oxaloacetate => (S)-Malate. (S)-Malate + NAD+ <=> Oxaloacetate + NADH + H+ (R00342, EC 1.1.1.37). Catalysed by malate dehydrogenase: mdh (BASU_2560).
5) (S)-Malate <=> Fumarate. (S)-Malate <=> Fumarate + H2O (R01082, EC 4.2.1.2). Catalysed by fumarate hydratase, class II: fumC (BASU_2934).
6) Fumarate <=> Succinate. Quinone + Succinate <=> Hydroquinone + Fumarate (R02164, EC 1.3.5.1). Catalysed by succinate dehydrogenase flavoprotein subunit: sdhA (BASU_2494); succinate dehydrogenase iron-sulfur subunit: sdhB (BASU_2493); succinate dehydrogenase cytochrome b subunit: sdhC (BASU_2495).
7) Succinate => Succinyl-CoA. ATP + Succinate + CoA <=> ADP + Orthophosphate + Succinyl-CoA (R00405, EC 6.2.1.5). Catalysed by succinyl-CoA synthetase alpha subunit: sucD (BASU_1549); succinyl-CoA synthetase beta subunit: sucC (BASU_1548).
8) Succinyl-CoA => 2-Oxoglutarate. Reaction R01197. No gene is listed for this step.
9) 2-Oxoglutarate => Isocitrate. Isocitrate + NADP+ <=> 2-Oxoglutarate + CO2 + NADPH + H+ (R00267, EC 1.1.1.42). Catalysed by isocitrate dehydrogenase: icd (BASU_2561).
10) Isocitrate => cis-Aconitate. Isocitrate <=> cis-Aconitate + H2O (R01900, EC 4.2.1.3). Catalysed by aconitate hydratase A / 2-methylisocitrate dehydratase: citB (BASU_1736).
11) cis-Aconitate => Citrate. Citrate <=> cis-Aconitate + H2O (R01325, EC 4.2.1.3). Catalysed by aconitate hydratase A / 2-methylisocitrate dehydratase: citB.
12) Citrate => (3S)-Citryl-CoA. Reaction R01322. No gene is listed for this step.
13) (3S)-Citryl-CoA => Oxaloacetate + Acetyl-CoA. Reaction R00354. No gene is listed for this step.

[Further reactions]
* Acetyl-CoA => Malonyl-CoA. ATP + Acetyl-CoA + HCO3- <=> ADP + Orthophosphate + Malonyl-CoA (R00742, EC 6.4.1.2). Catalysed by acetyl-CoA carboxylase, biotin carboxylase subunit: yngHA (BASU_1792), accC (BASU_2192); acetyl-CoA carboxylase carboxyl transferase subunit alpha: accA (BASU_2572); acetyl-CoA carboxylase carboxyl transferase subunit beta: accD (BASU_2573); acetyl-CoA carboxylase biotin carboxyl carrier protein: yngHB (BASU_1791), accB (BASU_2193).
* (S)-Methylmalonyl-CoA => (R)-Methylmalonyl-CoA. (R)-Methylmalonyl-CoA <=> (S)-Methylmalonyl-CoA (R02765, EC 5.1.99.1). Catalysed by methylmalonyl-CoA/ethylmalonyl-CoA epimerase: yqjC (BASU_2148).
* Acetoacetyl-CoA => Acetyl-CoA. 2 Acetyl-CoA <=> CoA + Acetoacetyl-CoA (R00238, EC 2.3.1.9). Catalysed by acetyl-CoA C-acetyltransferase: yhfS (BASU_0992), mmgA (BASU_2170).
* 10-Formyltetrahydrofolate => 5,10-Methenyltetrahydrofolate. 5,10-Methenyltetrahydrofolate + H2O <=> 10-Formyltetrahydrofolate + H+ (R01655, EC 3.5.4.9). Catalysed by methylenetetrahydrofolate dehydrogenase (NADP+) / methenyltetrahydrofolate cyclohydrolase: folD (BASU_2189).
* 5,10-Methenyltetrahydrofolate => 5,10-Methylenetetrahydrofolate. 5,10-Methylenetetrahydrofolate + NADP+ <=> 5,10-Methenyltetrahydrofolate + NADPH (R01220, EC 1.5.1.5). Catalysed by methylenetetrahydrofolate dehydrogenase (NADP+) / methenyltetrahydrofolate cyclohydrolase: folD.
* Acetate => Acetyl-CoA. ATP + Acetate + CoA <=> AMP + Diphosphate + Acetyl-CoA (R00235, EC 6.2.1.1). Catalysed by acetyl-CoA synthetase: ytcI (BASU_2596), acsA (BASU_2623).

Name of this pathway: Carbon fixation pathways in prokaryotes - Bacillus velezensis UCMB5113
KEGG pathway bamn00720
Class: Metabolism > Energy metabolism

[Modules complete in this genome]
* Phosphate acetyltransferase-acetate kinase pathway, acetyl-CoA => acetate (M00579)
